filtered-Reactions.tbl (DriesClose/Validation-PaRMMoSaHN): NAD phosphorylation and dephosphorylation
Organism: an organism or community that the file does not name
11 reactions and 2 genes.

1. ATP:NAD+ 2'-phosphotransferase, EC 2.7.1.23
   ATP + NAD -> H+ + ADP + NADP  (cytosol)
   Genes: OCPOBL_03615

2. Glycerone phosphate phosphohydrolase (alkaline optimum), EC 3.1.3.1
   H2O + Glycerone-phosphate -> Phosphate + Glycerone  (cytosol)
   Genes: OCPOBL_09905

3. thiamin monophosphate phosphohydrolase, EC 3.1.3.1
   H2O + Thiamine phosphate -> Phosphate + Thiamin  (cytosol)
   Genes: OCPOBL_09905

4. 4-Nitrophenyl phosphate phosphohydrolase, EC 3.1.3.1
   H2O + 4-Nitrophenyl phosphate -> Phosphate + PNP  (cytosol)
   Genes: OCPOBL_09905

5. 2-Amino-4-hydroxy-6-(erythro-1,2,3-trihydroxypropyl) dihydropteridine triphosphate phosphohydrolase (alkaline optimum), EC 3.1.3.1
   3 H2O + 7,8-Dihydroneopterin 3'-triphosphate -> 2 H+ + 3 Phosphate + Dihydroneopterin  (cytosol)
   Genes: OCPOBL_09905

6. NAD kinase (GTP), EC 2.7.1.23
   NAD + GTP -> H+ + NADP + GDP  (cytosol)
   Genes: OCPOBL_03615

7. NAD kinase (dATP), EC 2.7.1.23
   NAD + dATP -> H+ + NADP + dADP  (cytosol)
   Genes: OCPOBL_03615

8. NAD kinase (dGTP), EC 2.7.1.23
   NAD + dGTP -> H+ + NADP + dGDP  (cytosol)
   Genes: OCPOBL_03615

9. NAD kinase (dCTP), EC 2.7.1.23
   NAD + dCTP -> H+ + NADP + dCDP  (cytosol)
   Genes: OCPOBL_03615

10. NAD kinase (dTTP), EC 2.7.1.23
   NAD + TTP -> H+ + NADP + dTDP  (cytosol)
   Genes: OCPOBL_03615

11. alkaline phosphatase, EC 3.1.3.1
   H2O + ethylphosphate -> Phosphate + Ethanol  (cytosol)
   Genes: OCPOBL_09905